One subsystem of KBase model GCF_000006605.1, a genome-scale metabolic model of Corynebacterium jeikeium K411: 13 reactions and 13 genes.
The model file names no subsystems; reactions are grouped by the subsystem or pathway that their identifiers have in BiGG, VMH, KEGG or MetaCyc, so a group may be only a fragment of its pathway.

- ATP + H2CO3 + Holo-[carboxylase] <-> ADP + Phosphate + H+ + Carboxybiotin-carboxyl-carrier protein in the cytosol. biotin-carboxyl-carrier-protein:carbon-dioxide ligase (ADP-forming) (EC 6.3.4.14), encoded by JK_RS02100 and JK_RS08520.
- NADP + R-3-hydroxypalmitoyl-acyl-carrierprotein- <-> NADPH + 3-oxohexadecanoyl-acp in the cytosol. (3R)-3-Hydroxypalmitoyl-[acyl-carrier-protein]:NADP+ oxidoreductase (EC 1.1.1.100, 2.3.1.85, 2.3.1.86), encoded by JK_RS08455 and JK_RS04280.
- NADP + D-3-Hydroxydodecanoyl-[acp] <-> NADPH + 3-oxododecanoyl-acp in the cytosol. (3R)-3-Hydroxydodecanoyl-[acyl-carrier-protein]:NADP+ oxidoreductase (EC 1.1.1.100, 2.3.1.85, 2.3.1.86), encoded by JK_RS08455 and JK_RS04280.
- NADP + (R)-3-Hydroxydecanoyl-[acyl-carrier protein] <-> NADPH + H+ + 3-oxodecanoyl-acp in the cytosol. (3R)-3-Hydroxydecanoyl-[acyl-carrier-protein]:NADP+ oxidoreductase (EC 1.1.1.100, 2.3.1.85, 2.3.1.86), encoded by JK_RS08455 and JK_RS04280.
- NADP + D-3-Hydroxyhexanoyl-[acp] <-> NADPH + 3-Oxohexanoyl-[acp] in the cytosol. (3R)-3-Hydroxyhexanoyl-[acyl-carrier-protein]:NADP+ oxidoreductase (EC 1.1.1.100, 2.3.1.85, 2.3.1.86), encoded by JK_RS08455 and JK_RS04280.
- ATP + CoA + hexadecenoate -> PPi + AMP + Hexadecenoyl-CoA in the cytosol. fatty-acid--CoA ligase (hexadecenoate), peroxisomal, encoded by JK_RS10445 and JK_RS07925 and JK_RS09780 and JK_RS08005 and JK_RS01510 and JK_RS01145 and JK_RS03125 and JK_RS02410 and JK_RS09065.
- NADP + (R)-3-Hydroxybutanoyl-[acyl-carrier protein] <-> NADPH + Acetoacetyl-ACP in the cytosol. (3R)-3-Hydroxybutanoyl-[acyl-carrier protein]:NADP+ oxidoreductase (EC 1.1.1.100, 2.3.1.85, 2.3.1.86), encoded by JK_RS08455 and JK_RS04280.
- CoA + CO2 + Acetoacetyl-ACP -> Acetyl-CoA + Malonyl-acyl-carrierprotein- in the cytosol. FabH (EC 2.3.1.180), no gene assigned.
- Dodecanoyl-ACP + Malonyl-acyl-carrierprotein- -> CO2 + 3-oxotetradecanoyl-acp + ACP in the cytosol. dodecanoyl-[acyl-carrier-protein]:malonyl-[acyl-carrier-protein] C-acyltransferase (decarboxylating) (EC 2.3.1.179, 2.3.1.180, 2.3.1.41), no gene assigned.
- NADP + HMA <-> NADPH + 3-oxotetradecanoyl-acp in the cytosol. (3R)-3-Hydroxytetradecanoyl-[acyl-carrier-protein]:NADP+ oxidoreductase (EC 1.1.1.100, 2.3.1.85, 2.3.1.86), encoded by JK_RS08455 and JK_RS04280.
- H2O + 2 NADP + CO2 + Myristoyl-ACP + ACP -> 2 NADPH + 2 H+ + Dodecanoyl-ACP + Malonyl-acyl-carrierprotein- in the cytosol. fatty-acyl-ACP synthase (n-C14:0ACP), mitochondrial, no gene assigned.
- ATP + CoA + Palmitate -> PPi + AMP + H+ + Palmitoyl-CoA in the cytosol. Palmitate:CoA ligase (AMP-forming) (EC 6.2.1.3), encoded by JK_RS10445 and JK_RS07925 and JK_RS09780 and JK_RS08005 and JK_RS01510 and JK_RS01145 and JK_RS03125 and JK_RS02410 and JK_RS09065.
- NADP + (R)-3-Hydroxyoctanoyl-[acyl-carrier protein] <-> NADPH + H+ + 3-oxooctanoyl-acp in the cytosol. (3R)-3-Hydroxyoctanoyl-[acyl-carrier-protein]:NADP+ oxidoreductase (EC 1.1.1.100, 2.3.1.85, 2.3.1.86), encoded by JK_RS08455 and JK_RS04280.

Subsystem: Fatty acid biosynthesis